AGORA2 Salmonella enterica subsp enterica serovar Newport str CVM 19470: Fatty acid synthesis
Organism: Salmonella enterica subsp enterica serovar Newport str CVM 19470
131 reactions and 11 genes.

1. 2-methylpropionyl-ACPmalonyl-[acyl-carrier-protein] C-acyltransferase (decarboxylating), EC 2.3.1.41
   2-methylpropionyl-ACP,isobutyryl-ACP + H+ + Malonyl-[acyl-carrier protein] -> 4-methyl-3-oxo-pentanoyl-ACP + acyl carrier protein + CO2  (cytosol)
   Genes: SEEN470_RS33115 and SEEN470_RS33135

2. 4-methyl-3-oxo-pentanoyl-ACPNADP+ oxidoreductase, EC 1.1.1.100
   4-methyl-3-oxo-pentanoyl-ACP + H+ + NADPH <-> 4-methyl-3-hydroxy-pentanoyl-ACP + NADP+  (cytosol)
   Genes: SEEN470_RS33125

3. 3-methylbutanoyl-ACPmalonyl-[acyl-carrier-protein] C-acyltransferase (decarboxylating), EC 2.3.1.41
   3-methylbutanoyl-ACP,isovaleryl-ACP + H+ + Malonyl-[acyl-carrier protein] -> 5-methyl-3-oxo-hexanoyl-ACP + acyl carrier protein + CO2  (cytosol)
   Genes: SEEN470_RS33115 and SEEN470_RS33135

4. 5-methyl-3-oxo-hexanoyl-ACPNADP+ oxidoreductase, EC 1.1.1.100
   5-methyl-3-oxo-hexanoyl-ACP + H+ + NADPH <-> 5-methyl-3-hydroxy-hexanoyl-ACP + NADP+  (cytosol)
   Genes: SEEN470_RS33125

5. 5-methyl-3-hydroxy-hexanoyl-ACP hydro-lyase, EC 4.2.1.59
   5-methyl-3-hydroxy-hexanoyl-ACP -> 5-methyl-trans-hex-2-enoyl-ACP + H2O  (cytosol)

6. 5-methyl-trans-hex-2-enoyl-ACPNAD+ oxidoreductase (A-specific), EC 1.3.1.9
   5-methyl-trans-hex-2-enoyl-ACP + H+ + NADH -> 5-methyl-hexanoyl-ACP + NAD+  (cytosol)
   Genes: SEEN470_RS42025

7. 5-methyl-hexanoyl-ACPmalonyl-[acyl-carrier-protein] C-acyltransferase (decarboxylating), EC 2.3.1.41
   5-methyl-hexanoyl-ACP + H+ + Malonyl-[acyl-carrier protein] -> 7-methyl-3-oxo-octanoyl-ACP + acyl carrier protein + CO2  (cytosol)
   Genes: SEEN470_RS33135 and SEEN470_RS33115

8. 7-methyl-3-oxo-octanoyl-ACPNADP+ oxidoreductase, EC 1.1.1.100
   7-methyl-3-oxo-octanoyl-ACP + H+ + NADPH <-> 7-methyl-3-hydroxy-octanoyl-ACP + NADP+  (cytosol)
   Genes: SEEN470_RS33125

9. 7-methyl-3-hydroxy-octanoyl-ACP hydro-lyase, EC 4.2.1.59
   7-methyl-3-hydroxy-octanoyl-ACP -> 7-methyl-trans-oct-2-enoyl-ACP + H2O  (cytosol)

10. 7-methyl-trans-oct-2-enoyl-ACPNAD+ oxidoreductase (A-specific), EC 1.3.1.9
   7-methyl-trans-oct-2-enoyl-ACP + H+ + NADH -> 7-methyl-octanoyl-ACP + NAD+  (cytosol)
   Genes: SEEN470_RS42025

11. 7-methyl-octanoyl-ACPmalonyl-[acyl-carrier-protein] C-acyltransferase (decarboxylating), EC 2.3.1.41
   7-methyl-octanoyl-ACP + H+ + Malonyl-[acyl-carrier protein] -> 9-methyl-3-oxo-decanoyl-ACP + acyl carrier protein + CO2  (cytosol)
   Genes: SEEN470_RS33115 and SEEN470_RS33135

12. 9-methyl-3-oxo-decanoyl-ACPNADP+ oxidoreductase, EC 1.1.1.100
   9-methyl-3-oxo-decanoyl-ACP + H+ + NADPH <-> 9-methyl-3-hydroxy-decanoyl-ACP + NADP+  (cytosol)
   Genes: SEEN470_RS33125

13. 9-methyl-3-hydroxy-decanoyl-ACP hydro-lyase, EC 4.2.1.59
   9-methyl-3-hydroxy-decanoyl-ACP -> 9-methyl-trans-dec-2-enoyl-ACP + H2O  (cytosol)

14. 9-methyl-trans-dec-2-enoyl-ACPNAD+ oxidoreductase (A-specific), EC 1.3.1.9
   9-methyl-trans-dec-2-enoyl-ACP + H+ + NADH -> 9-methyl-decanoyl-ACP + NAD+  (cytosol)
   Genes: SEEN470_RS42025

15. 9-methyl-decanoyl-ACPmalonyl-[acyl-carrier-protein] C-acyltransferase (decarboxylating), EC 2.3.1.41
   9-methyl-decanoyl-ACP + H+ + Malonyl-[acyl-carrier protein] -> 11-methyl-3-oxo-dodecanoyl-ACP + acyl carrier protein + CO2  (cytosol)
   Genes: SEEN470_RS33115 and SEEN470_RS33135

16. 11-methyl-3-oxo-dodecanoyl-ACPNADP+ oxidoreductase, EC 1.1.1.100
   11-methyl-3-oxo-dodecanoyl-ACP + H+ + NADPH <-> 11-methyl-3-hydroxy-dodecanoyl-ACP + NADP+  (cytosol)
   Genes: SEEN470_RS33125

17. 11-methyl-3-hydroxy-dodecanoyl-ACP hydro-lyase, EC 4.2.1.59
   11-methyl-3-hydroxy-dodecanoyl-ACP -> 11-methyl-trans-dodec-2-enoyl-ACP + H2O  (cytosol)

18. 11-methyl-trans-dodec-2-enoyl-ACPNAD+ oxidoreductase (A-specific), EC 1.3.1.9
   11-methyl-trans-dodec-2-enoyl-ACP + H+ + NADH -> 11-methyl-dodecanoyl-ACP + NAD+  (cytosol)
   Genes: SEEN470_RS42025

19. 11-methyl-dodecanoyl-ACPmalonyl-[acyl-carrier-protein] C-acyltransferase (decarboxylating), EC 2.3.1.41
   11-methyl-dodecanoyl-ACP + H+ + Malonyl-[acyl-carrier protein] -> 13-methyl-3-oxo-tetra-decanoyl-ACP + acyl carrier protein + CO2  (cytosol)
   Genes: SEEN470_RS33115 and SEEN470_RS33135

20. 13-methyl-3-oxo-tetra-decanoyl-ACPNADP+ oxidoreductase, EC 1.1.1.100
   13-methyl-3-oxo-tetra-decanoyl-ACP + H+ + NADPH <-> 13-methyl-3-hydroxy-tetra-decanoyl-ACP + NADP+  (cytosol)
   Genes: SEEN470_RS33125

21. 13-methyl-3-hydroxy-tetra-decanoyl-ACP hydro-lyase, EC 4.2.1.59
   13-methyl-3-hydroxy-tetra-decanoyl-ACP -> 13-methyl-trans-tetra-dec-2-enoyl-ACP + H2O  (cytosol)

22. 13-methyl-trans-tetra-dec-2-enoyl-ACPNAD+ oxidoreductase (A-specific), EC 1.3.1.9
   13-methyl-trans-tetra-dec-2-enoyl-ACP + H+ + NADH -> 13-methyl-tetra-decanoyl-ACP + NAD+  (cytosol)
   Genes: SEEN470_RS42025

23. 13-methyl-tetra-decanoyl-ACPmalonyl-[acyl-carrier-protein] C-acyltransferase (decarboxylating), EC 2.3.1.41
   13-methyl-tetra-decanoyl-ACP + H+ + Malonyl-[acyl-carrier protein] -> 15-methyl-3-oxo-hexa-decanoyl-ACP + acyl carrier protein + CO2  (cytosol)
   Genes: SEEN470_RS33115 and SEEN470_RS33135

24. 15-methyl-3-oxo-hexa-decanoyl-ACPNADP+ oxidoreductase, EC 1.1.1.100
   15-methyl-3-oxo-hexa-decanoyl-ACP + H+ + NADPH <-> 15-methyl-3-hydroxy-hexa-decanoyl-ACP + NADP+  (cytosol)
   Genes: SEEN470_RS33125

25. 15-methyl-3-hydroxy-hexa-decanoyl-ACP hydro-lyase, EC 4.2.1.59
   15-methyl-3-hydroxy-hexa-decanoyl-ACP -> 15-methyl-trans-hexa-dec-2-enoyl-ACP + H2O  (cytosol)

26. 15-methyl-trans-hexa-dec-2-enoyl-ACPNAD+ oxidoreductase (A-specific), EC 1.3.1.9
   15-methyl-trans-hexa-dec-2-enoyl-ACP + H+ + NADH -> 15-methyl-hexa-decanoyl-ACP + NAD+  (cytosol)
   Genes: SEEN470_RS42025

27. 4-methyl-3-oxo-hexanoyl-ACPmalonyl-[acyl-carrier-protein] C-acyltransferase (decarboxylating), EC 2.3.1.41
   2-methylbutanoyl-ACP,2-methylbutyryl-ACP + H+ + Malonyl-[acyl-carrier protein] -> 4-methyl-3-oxo-hexanoyl-ACP + acyl carrier protein + CO2  (cytosol)
   Genes: SEEN470_RS33115 and SEEN470_RS33135

28. 4-methyl-3-oxo-hexanoyl-ACPNADP+ oxidoreductase, EC 1.1.1.100
   4-methyl-3-oxo-hexanoyl-ACP + H+ + NADPH <-> 4-methyl-3-hydroxy-hexanoyl-ACP + NADP+  (cytosol)
   Genes: SEEN470_RS33125

29. 4-methyl-3-hydroxy-hexanoyl-ACP hydro-lyase, EC 4.2.1.59
   4-methyl-3-hydroxy-hexanoyl-ACP -> 4-methyl-trans-hex-2-enoyl-ACP + H2O  (cytosol)

30. 4-methyl-trans-hex-2-enoyl-ACPNAD+ oxidoreductase (A-specific), EC 1.3.1.9
   4-methyl-trans-hex-2-enoyl-ACP + H+ + NADH -> 4-methyl-hexanoyl-ACP + NAD+  (cytosol)
   Genes: SEEN470_RS42025

31. 4-methyl-hexanoyl-ACPmalonyl-[acyl-carrier-protein] C-acyltransferase (decarboxylating), EC 2.3.1.41
   4-methyl-hexanoyl-ACP + H+ + Malonyl-[acyl-carrier protein] -> 6-methyl-3-oxo-octanoyl-ACP + acyl carrier protein + CO2  (cytosol)
   Genes: SEEN470_RS33135 and SEEN470_RS33115

32. 6-methyl-3-oxo-octanoyl-ACPNADP+ oxidoreductase, EC 1.1.1.100
   6-methyl-3-oxo-octanoyl-ACP + H+ + NADPH <-> 6-methyl-3-hydroxy-octanoyl-ACP + NADP+  (cytosol)
   Genes: SEEN470_RS33125

33. 6-methyl-3-hydroxy-octanoyl-ACP hydro-lyase, EC 4.2.1.59
   6-methyl-3-hydroxy-octanoyl-ACP -> 6-methyl-trans-oct-2-enoyl-ACP + H2O  (cytosol)

34. 6-methyl-trans-oct-2-enoyl-ACPNAD+ oxidoreductase (A-specific), EC 1.3.1.9
   6-methyl-trans-oct-2-enoyl-ACP + H+ + NADH -> 6-methyl-octanoyl-ACP + NAD+  (cytosol)
   Genes: SEEN470_RS42025

35. 6-methyl-octanoyl-ACPmalonyl-[acyl-carrier-protein] C-acyltransferase (decarboxylating), EC 2.3.1.41
   6-methyl-octanoyl-ACP + H+ + Malonyl-[acyl-carrier protein] -> 8-methyl-3-oxo-decanoyl-ACP + acyl carrier protein + CO2  (cytosol)
   Genes: SEEN470_RS33135 and SEEN470_RS33115

36. 8-methyl-3-oxo-decanoyl-ACPNADP+ oxidoreductase, EC 1.1.1.100
   8-methyl-3-oxo-decanoyl-ACP + H+ + NADPH <-> 8-methyl-3-hydroxy-decanoyl-ACP + NADP+  (cytosol)
   Genes: SEEN470_RS33125

37. 8-methyl-3-hydroxy-decanoyl-ACP hydro-lyase, EC 4.2.1.59
   8-methyl-3-hydroxy-decanoyl-ACP -> 8-methyl-trans-dec-2-enoyl-ACP + H2O  (cytosol)

38. 8-methyl-trans-dec-2-enoyl-ACPNAD+ oxidoreductase (A-specific), EC 1.3.1.9
   8-methyl-trans-dec-2-enoyl-ACP + H+ + NADH -> 8-methyl-decanoyl-ACP + NAD+  (cytosol)
   Genes: SEEN470_RS42025

39. 8-methyl-decanoyl-ACPmalonyl-[acyl-carrier-protein] C-acyltransferase (decarboxylating), EC 2.3.1.41
   8-methyl-decanoyl-ACP + H+ + Malonyl-[acyl-carrier protein] -> 10-methyl-3-oxo-dodecanoyl-ACP + acyl carrier protein + CO2  (cytosol)
   Genes: SEEN470_RS33135 and SEEN470_RS33115

40. 10-methyl-3-oxo-dodecanoyl-ACPNADP+ oxidoreductase, EC 1.1.1.100
   10-methyl-3-oxo-dodecanoyl-ACP + H+ + NADPH <-> 10-methyl-3-hydroxy-dodecanoyl-ACP + NADP+  (cytosol)
   Genes: SEEN470_RS33125

41. 10-methyl-3-hydroxy-dodecanoyl-ACP hydro-lyase, EC 4.2.1.59
   10-methyl-3-hydroxy-dodecanoyl-ACP -> 10-methyl-trans-dodec-2-enoyl-ACP + H2O  (cytosol)

42. 10-methyl-trans-dodec-2-enoyl-ACPNAD+ oxidoreductase (A-specific), EC 1.3.1.9
   10-methyl-trans-dodec-2-enoyl-ACP + H+ + NADH -> 10-methyl-dodecanoyl-ACP + NAD+  (cytosol)
   Genes: SEEN470_RS42025

43. 10-methyl-dodecanoyl-ACPmalonyl-[acyl-carrier-protein] C-acyltransferase (decarboxylating), EC 2.3.1.41
   10-methyl-dodecanoyl-ACP + H+ + Malonyl-[acyl-carrier protein] -> 12-methyl-3-oxo-tetra-decanoyl-ACP + acyl carrier protein + CO2  (cytosol)
   Genes: SEEN470_RS33135 and SEEN470_RS33115

44. 12-methyl-3-oxo-tetra-decanoyl-ACPNADP+ oxidoreductase, EC 1.1.1.100
   12-methyl-3-oxo-tetra-decanoyl-ACP + H+ + NADPH <-> 12-methyl-3-hydroxy-tetra-decanoyl-ACP + NADP+  (cytosol)
   Genes: SEEN470_RS33125

45. 12-methyl-3-hydroxy-tetra-decanoyl-ACP hydro-lyase, EC 4.2.1.59
   12-methyl-3-hydroxy-tetra-decanoyl-ACP -> 12-methyl-trans-tetra-dec-2-enoyl-ACP + H2O  (cytosol)

46. 12-methyl-trans-tetra-dec-2-enoyl-ACPNAD+ oxidoreductase (A-specific), EC 1.3.1.9
   12-methyl-trans-tetra-dec-2-enoyl-ACP + H+ + NADH -> 12-methyl-tetra-decanoyl-ACP + NAD+  (cytosol)
   Genes: SEEN470_RS42025

47. 12-methyl-tetra-decanoyl-ACPmalonyl-[acyl-carrier-protein] C-acyltransferase (decarboxylating), EC 2.3.1.41
   12-methyl-tetra-decanoyl-ACP + H+ + Malonyl-[acyl-carrier protein] -> 14-methyl-3-oxo-hexa-decanoyl-ACP + acyl carrier protein + CO2  (cytosol)
   Genes: SEEN470_RS33135 and SEEN470_RS33115

48. 14-methyl-3-oxo-hexa-decanoyl-ACPNADP+ oxidoreductase, EC 1.1.1.100
   14-methyl-3-oxo-hexa-decanoyl-ACP + H+ + NADPH <-> 14-methyl-3-hydroxy-hexa-decanoyl-ACP + NADP+  (cytosol)
   Genes: SEEN470_RS33125

49. 14-methyl-3-hydroxy-hexa-decanoyl-ACP hydro-lyase, EC 4.2.1.59
   14-methyl-3-hydroxy-hexa-decanoyl-ACP -> 14-methyl-trans-hexa-dec-2-enoyl-ACP + H2O  (cytosol)

50. 14-methyl-trans-hexa-dec-2-enoyl-ACPNAD+ oxidoreductase (A-specific), EC 1.3.1.9
   14-methyl-trans-hexa-dec-2-enoyl-ACP + H+ + NADH -> 14-methyl-hexa-decanoyl-ACP + NAD+  (cytosol)
   Genes: SEEN470_RS42025

51. 10-methyl-trans-undec-2-enoyl-ACPNAD+ oxidoreductase (A-specific), EC 1.3.1.9
   10-methyl-trans-undec-2-enoyl-ACP + H+ + NADH -> 10-methyl-undecanoyl-ACP + NAD+  (cytosol)
   Genes: SEEN470_RS42025

52. 10-methyl-undecanoyl-ACPmalonyl-[acyl-carrier-protein] C-acyltransferase (decarboxylating), EC 2.3.1.41
   10-methyl-undecanoyl-ACP + H+ + Malonyl-[acyl-carrier protein] -> 12-methyl-3-oxo-tridecanoyl-ACP + acyl carrier protein + CO2  (cytosol)
   Genes: SEEN470_RS33135 and SEEN470_RS33115

53. 12-methyl-3-oxo-tridecanoyl-ACPNADP+ oxidoreductase, EC 1.1.1.100
   12-methyl-3-oxo-tridecanoyl-ACP + H+ + NADPH <-> 12-methyl-3-hydroxy-tridecanoyl-ACP + NADP+  (cytosol)
   Genes: SEEN470_RS33125

54. 12-methyl-trans-tridec-2-enoyl-ACPNAD+ oxidoreductase (A-specific), EC 1.3.1.9
   12-methyl-trans-tridec-2-enoyl-ACP + H+ + NADH -> 12-methyl-tridecanoyl-ACP + NAD+  (cytosol)
   Genes: SEEN470_RS42025

55. 12-methyl-tridecanoyl-ACPmalonyl-[acyl-carrier-protein] C-acyltransferase (decarboxylating), EC 2.3.1.41
   12-methyl-tridecanoyl-ACP + H+ + Malonyl-[acyl-carrier protein] -> 14-methyl-3-oxo-pentadecanoyl-ACP + acyl carrier protein + CO2  (cytosol)
   Genes: SEEN470_RS33115 and SEEN470_RS33135

56. 14-methyl-3-oxo-pentadecanoyl-ACPNADP+ oxidoreductase, EC 1.1.1.100
   14-methyl-3-oxo-pentadecanoyl-ACP + H+ + NADPH <-> 14-methyl-3-hydroxy-pentadecanoyl-ACP + NADP+  (cytosol)
   Genes: SEEN470_RS33125

57. 14-methyl-trans-pentadec-2-enoyl-ACPNAD+ oxidoreductase (A-specific), EC 1.3.1.9
   14-methyl-trans-pentadec-2-enoyl-ACP + H+ + NADH -> 14-methyl-pentadecanoyl-ACP + NAD+  (cytosol)
   Genes: SEEN470_RS42025

58. 4-methyl-trans-pent-2-enoyl-ACPNAD+ oxidoreductase (A-specific), EC 1.3.1.9
   4-methyl-trans-pent-2-enoyl-ACP + H+ + NADH -> 4-methyl-pentanoyl-ACP + NAD+  (cytosol)
   Genes: SEEN470_RS42025

59. 4-methyl-pentanoyl-ACPmalonyl-[acyl-carrier-protein] C-acyltransferase (decarboxylating), EC 2.3.1.41
   4-methyl-pentanoyl-ACP + H+ + Malonyl-[acyl-carrier protein] -> 6-methyl-3-oxo-heptanoyl-ACP + acyl carrier protein + CO2  (cytosol)
   Genes: SEEN470_RS33135 and SEEN470_RS33115

60. 6-methyl-3-oxo-heptanoyl-ACPNADP+ oxidoreductase, EC 1.1.1.100
   6-methyl-3-oxo-heptanoyl-ACP + H+ + NADPH <-> 6-methyl-3-hydroxy-heptanoyl-ACP + NADP+  (cytosol)
   Genes: SEEN470_RS33125

61. 6-methyl-trans-hept-2-enoyl-ACPNAD+ oxidoreductase (A-specific), EC 1.3.1.9
   6-methyl-trans-hept-2-enoyl-ACP + H+ + NADH -> 6-methyl-heptanoyl-ACP + NAD+  (cytosol)
   Genes: SEEN470_RS42025

62. 6-methyl-heptanoyl-ACPmalonyl-[acyl-carrier-protein] C-acyltransferase (decarboxylating), EC 2.3.1.41
   6-methyl-heptanoyl-ACP + H+ + Malonyl-[acyl-carrier protein] -> 8-methyl-3-oxo-nonanoyl-ACP + acyl carrier protein + CO2  (cytosol)
   Genes: SEEN470_RS33135 and SEEN470_RS33115

63. 8-methyl-3-oxo-nonanoyl-ACPNADP+ oxidoreductase, EC 1.1.1.100
   8-methyl-3-oxo-nonanoyl-ACP + H+ + NADPH <-> 8-methyl-3-hydroxy-nonanoyl-ACP + NADP+  (cytosol)
   Genes: SEEN470_RS33125

64. 8-methyl-trans-non-2-enoyl-ACPNAD+ oxidoreductase (A-specific), EC 1.3.1.9
   8-methyl-trans-non-2-enoyl-ACP + H+ + NADH -> 8-methyl-nonanoyl-ACP + NAD+  (cytosol)
   Genes: SEEN470_RS42025

65. 8-methyl-nonanoyl-ACPmalonyl-[acyl-carrier-protein] C-acyltransferase (decarboxylating), EC 2.3.1.41
   8-methyl-nonanoyl-ACP + H+ + Malonyl-[acyl-carrier protein] -> 10-methyl-3-oxo-undecanoyl-ACP + acyl carrier protein + CO2  (cytosol)
   Genes: SEEN470_RS33115 and SEEN470_RS33135

66. 10-methyl-3-oxo-undecanoyl-ACPNADP+ oxidoreductase, EC 1.1.1.100
   10-methyl-3-oxo-undecanoyl-ACP + H+ + NADPH <-> 10-methyl-3-hydroxy-undecanoyl-ACP + NADP+  (cytosol)
   Genes: SEEN470_RS33125

67. 3-hydroxyacyl-CoA dehydratase (3-hydroxyisobutyryl-CoA), EC 4.2.1.17
   2-Methylprop-2-enoyl-CoA + H2O -> (S)-3-Hydroxyisobutyryl-CoA  (cytosol)
   Genes: SEEN470_RS42735 or SEEN470_RS35750

68. 2-Methylprop-2-enoyl-CoA (2-Methylbut-2-enoyl-CoA), EC 4.2.1.17
   2-methylcrotonoyl-CoA(4-) + H2O <-> (2S,3S)-3-hydroxy-2-methylbutanoyl-CoA(4-)  (cytosol)
   Genes: SEEN470_RS35750 or SEEN470_RS42735

69. 3-hydroxyacyl-CoA dehydrogenase (2-Methylacetoacetyl-CoA), EC 1.1.1.35
   (2S,3S)-3-hydroxy-2-methylbutanoyl-CoA(4-) + NAD+ <-> 2-methylacetoacetyl-CoA(4-) + H+ + NADH  (cytosol)
   Genes: ((SEEN470_RS42735 or SEEN470_RS35750) and unknown gene) or (SEEN470_RS35750 or SEEN470_RS42735)

70. Fatty-Acid- Coenzyme A Ligase (Tetradecanoate), EC 6.2.1.3
   ATP + CoA + tetradecanoate (n-C14:0) -> AMP + Diphosphate + Tetradecanoyl-CoA (n-C14:0CoA)  (cytosol)
   Genes: SEEN470_RS39905 or WP_000758418.1

71. C160 Fatty Acid Activation, EC 6.2.1.3
   ATP + CoA + Hexadecanoate (n-C16:0) -> AMP + Palmitoyl-CoA (n-C16:0CoA) + Diphosphate  (cytosol)
   Genes: WP_000758418.1 or SEEN470_RS39905

72. Fatty-Acid- Coenzyme A Ligase (Hexadecenoate)
   ATP + CoA + Hexadecenoate (n-C16:1) <-> AMP + Hexadecenoyl-CoA (n-C16:1CoA) + Diphosphate  (cytosol)
   Genes: WP_000758418.1 or SEEN470_RS39905

73. C180 Fatty Acid Activation, EC 6.2.1.3
   ATP + CoA + octadecanoate (n-C18:0) -> AMP + Diphosphate + Stearoyl-CoA (n-C18:0CoA)  (cytosol)
   Genes: SEEN470_RS39905 or WP_000758418.1

74. C181 Fatty Acid Activation, EC 6.2.1.3
   ATP + CoA + octadecenoate (n-C18:1) -> AMP + Octadecenoyl-CoA (n-C18:1CoA) + Diphosphate  (cytosol)
   Genes: SEEN470_RS39905 or WP_000758418.1

75. fatty-acid--CoA ligase (ANTEISO15), EC 6.2.1.3
   ATP + CoA + Fatty acid (Anteiso-C15:0) <-> fa4coa,Anteiso-C15:0 CoA Anteisopentadecanoyl-CoA + AMP + Diphosphate  (cytosol)
   Genes: SEEN470_RS39905 or WP_000758418.1

76. fatty-acid--CoA ligase (ANTEISO17), EC 6.2.1.3
   ATP + CoA + Fatty acid (Anteiso-C17:0) <-> fa12coa,Anteiso-C17:0 CoA Anteisoheptadecanoyl-CoA + AMP + Diphosphate  (cytosol)
   Genes: SEEN470_RS39905 or WP_000758418.1

77. fatty-acid--CoA ligase (ISO14), EC 6.2.1.3
   ATP + CoA + Fatty acid (Iso-C14:0) <-> AMP + fa1coa,Iso-C14:0 CoA Isotetradecanoyl-CoA + Diphosphate  (cytosol)
   Genes: WP_000758418.1 or SEEN470_RS39905

78. fatty-acid--CoA ligase (ISO15), EC 6.2.1.3
   ATP + CoA + Fatty acid (Iso-C15:0) <-> AMP + fa3coa,Iso-C15:0 CoA Isopentadecanoyl-CoA + Diphosphate  (cytosol)
   Genes: SEEN470_RS39905 or WP_000758418.1

79. fatty-acid--CoA ligase (ISO16), EC 6.2.1.3
   ATP + CoA + Fatty acid (iso-C16:0) <-> AMP + fa6coa,Iso-C16:0 CoA Isohexadecanoyl-CoA + Diphosphate  (cytosol)
   Genes: WP_000758418.1 or SEEN470_RS39905

80. fatty-acid--CoA ligase (ISO17), EC 6.2.1.3
   ATP + CoA + Fatty acid (Iso-C17:0) <-> AMP + fa11coa, Iso-C17:0 CoA Isoheptadecanoyl-CoA + Diphosphate  (cytosol)
   Genes: WP_000758418.1 or SEEN470_RS39905

81. 3-hydroxyacyl-CoA dehydrogenase (acetoacetyl-CoA), EC 1.1.1.35
   Acetoacetyl-CoA + H+ + NADH <-> (S)-3-hydroxybutanoyl-CoA(4-) + NAD+  (cytosol)
   Genes: (unknown gene and (SEEN470_RS35750 or SEEN470_RS42735)) or (SEEN470_RS42735 or SEEN470_RS35750)

82. 3-hydroxyacyl-CoA dehydratase (3-hydroxybutanoyl-CoA), EC 4.2.1.17
   (S)-3-hydroxybutanoyl-CoA(4-) <-> crotonoyl-CoA(4-) + H2O  (cytosol)
   Genes: SEEN470_RS42735 or SEEN470_RS35750

83. 3-hydroxyacyl-CoA dehydrogenase (3-oxohexanoyl-CoA), EC 1.1.1.35
   3-Oxohexanoyl-CoA + H+ + NADH <-> (S)-3-Hydroxyhexanoyl-CoA + NAD+  (cytosol)
   Genes: (unknown gene and (SEEN470_RS42735 or SEEN470_RS35750)) or (SEEN470_RS42735 or SEEN470_RS35750)

84. 3-hydroxyacyl-CoA dehydrogenase (3-oxooctanoyl-CoA), EC 1.1.1.35
   3-Oxooctanoyl-CoA + H+ + NADH <-> (S)-3-Hydroxyoctanoyl-CoA + NAD+  (cytosol)
   Genes: (unknown gene and (SEEN470_RS42735 or SEEN470_RS35750)) or (SEEN470_RS42735 or SEEN470_RS35750)

85. 3-hydroxyacyl-CoA dehydratase (3-hydroxyoctanoyl-CoA), EC 4.2.1.17
   (S)-3-Hydroxyoctanoyl-CoA <-> H2O + trans-Oct-2-enoyl-CoA  (cytosol)
   Genes: SEEN470_RS42735 or SEEN470_RS35750

86. 3-hydroxyacyl-CoA dehydrogenase (3-oxodecanoyl-CoA), EC 1.1.1.35
   3-Oxodecanoyl-CoA + H+ + NADH <-> (S)-3-Hydroxydecanoyl-CoA + NAD+  (cytosol)
   Genes: (unknown gene and (SEEN470_RS42735 or SEEN470_RS35750)) or (SEEN470_RS42735 or SEEN470_RS35750)

87. 3-hydroxyacyl-CoA dehydratase (3-hydroxydecanoyl-CoA), EC 4.2.1.17
   (S)-3-Hydroxydecanoyl-CoA <-> trans-Dec-2-enoyl-CoA + H2O  (cytosol)
   Genes: SEEN470_RS35750 or SEEN470_RS42735

88. 3-hydroxyacyl-CoA dehydrogenase (3-oxododecanoyl-CoA), EC 1.1.1.35
   3-Oxododecanoyl-CoA + H+ + NADH <-> (S)-3-Hydroxydodecanoyl-CoA + NAD+  (cytosol)
   Genes: (unknown gene and (SEEN470_RS35750 or SEEN470_RS42735)) or (SEEN470_RS35750 or SEEN470_RS42735)

89. 3-hydroxyacyl-CoA dehydratase (3-hydroxydodecanoyl-CoA), EC 4.2.1.17
   (S)-3-Hydroxydodecanoyl-CoA <-> trans-Dodec-2-enoyl-CoA + H2O  (cytosol)
   Genes: SEEN470_RS35750 or SEEN470_RS42735

90. 3-hydroxyacyl-CoA dehydrogenase (3-oxotetradecanoyl-CoA), EC 1.1.1.35
   3-Oxotetradecanoyl-CoA + H+ + NADH <-> (S)-3-Hydroxytetradecanoyl-CoA + NAD+  (cytosol)
   Genes: (unknown gene and (SEEN470_RS42735 or SEEN470_RS35750)) or (SEEN470_RS35750 or SEEN470_RS42735)

91. 3-hydroxyacyl-CoA dehydratase (3-hydroxytetradecanoyl-CoA), EC 4.2.1.17
   (S)-3-Hydroxytetradecanoyl-CoA <-> H2O + trans-Tetradec-2-enoyl-CoA  (cytosol)
   Genes: SEEN470_RS42735 or SEEN470_RS35750

92. 3-hydroxyacyl-CoA dehydrogenase (3-oxohexadecanoyl-CoA), EC 1.1.1.35
   3-oxopalmitoyl-CoA(4-) + H+ + NADH <-> (S)-3-Hydroxyhexadecanoyl-CoA + NAD+  (cytosol)
   Genes: ((SEEN470_RS35750 or SEEN470_RS42735) and unknown gene) or (SEEN470_RS42735 or SEEN470_RS35750)

93. 3-hydroxyacyl-CoA dehydratase (3-hydroxyhexadecanoyl-CoA), EC 4.2.1.17
   (S)-3-Hydroxyhexadecanoyl-CoA <-> H2O + trans-Hexadec-2-enoyl-CoA  (cytosol)
   Genes: SEEN470_RS35750 or SEEN470_RS42735

94. 3-hydroxyadipyl-CoA dehydrogenase (NADH), EC 1.1.1.35
   (3S)-3-Hydroxyadipyl-CoA + NAD+ -> H+ + NADH + 3-Oxoadipyl-CoA  (cytosol)
   Genes: (unknown gene and (SEEN470_RS42735 or SEEN470_RS35750)) or (SEEN470_RS42735 or SEEN470_RS35750)

95. beta-ketoacyl-ACP synthase, EC 2.3.1.41
   Acetyl-ACP + H+ + Malonyl-[acyl-carrier protein] -> acyl carrier protein + Acetoacetyl-ACP + CO2  (cytosol)
   Genes: (SEEN470_RS33135 and SEEN470_RS33115) or SEEN470_RS42685

96. 3-oxoacyl-[acyl-carrier-protein] reductase (n-C4:0), EC 1.1.1.100
   Acetoacetyl-ACP + H+ + NADPH <-> (3R)-3-Hydroxyacyl-[acyl-carrier protein] + NADP+  (cytosol)
   Genes: SEEN470_RS33125

97. 3-hydroxyacyl-[acyl-carrier-protein] dehydratase (n-C4:0), EC 4.2.1.59
   (3R)-3-Hydroxyacyl-[acyl-carrier protein] -> But-2-enoyl-[acyl-carrier protein] + H2O  (cytosol)

98. enoyl-[acyl-carrier-protein] reductase (NADH) (n-C4:0), EC 1.3.1.9
   But-2-enoyl-[acyl-carrier protein] + H+ + NADH -> Butyryl-ACP (n-C4:0ACP) + NAD+  (cytosol)
   Genes: SEEN470_RS42025

99. 3-oxoacyl-[acyl-carrier-protein] synthase (n-C6:0), EC 2.3.1.41
   Butyryl-ACP (n-C4:0ACP) + H+ + Malonyl-[acyl-carrier protein] -> 3-Oxohexanoyl-[acyl-carrier protein] + acyl carrier protein + CO2  (cytosol)
   Genes: (SEEN470_RS33115 and SEEN470_RS33135) or SEEN470_RS42685

100. 3-oxoacyl-[acyl-carrier-protein] reductase (n-C6:0), EC 1.1.1.100
   3-Oxohexanoyl-[acyl-carrier protein] + H+ + NADPH <-> (R)-3-Hydroxyhexanoyl-[acyl-carrier protein] + NADP+  (cytosol)
   Genes: SEEN470_RS33125

101. 3-hydroxyacyl-[acyl-carrier-protein] dehydratase (n-C6:0), EC 4.2.1.59
   (R)-3-Hydroxyhexanoyl-[acyl-carrier protein] -> H2O + trans-Hex-2-enoyl-[acyl-carrier protein]  (cytosol)

102. enoyl-[acyl-carrier-protein] reductase (NADH) (n-C6:0), EC 1.3.1.9
   H+ + NADH + trans-Hex-2-enoyl-[acyl-carrier protein] -> Hexanoyl-ACP (n-C6:0ACP) + NAD+  (cytosol)
   Genes: SEEN470_RS42025

103. 3-oxoacyl-[acyl-carrier-protein] synthase (n-C8:0), EC 2.3.1.41
   H+ + Hexanoyl-ACP (n-C6:0ACP) + Malonyl-[acyl-carrier protein] -> 3-Oxooctanoyl-[acyl-carrier protein] + acyl carrier protein + CO2  (cytosol)
   Genes: (SEEN470_RS33135 and SEEN470_RS33115) or SEEN470_RS42685

104. 3-oxoacyl-[acyl-carrier-protein] reductase (n-C8:0), EC 1.1.1.100
   3-Oxooctanoyl-[acyl-carrier protein] + H+ + NADPH <-> (R)-3-Hydroxyoctanoyl-[acyl-carrier protein] + NADP+  (cytosol)
   Genes: SEEN470_RS33125

105. 3-hydroxyacyl-[acyl-carrier-protein] dehydratase (n-C8:0), EC 4.2.1.59
   (R)-3-Hydroxyoctanoyl-[acyl-carrier protein] -> H2O + trans-Oct-2-enoyl-[acyl-carrier protein]  (cytosol)

106. enoyl-[acyl-carrier-protein] reductase (NADH) (n-C8:0), EC 1.3.1.9
   H+ + NADH + trans-Oct-2-enoyl-[acyl-carrier protein] -> NAD+ + Octanoyl-ACP (n-C8:0ACP)  (cytosol)
   Genes: SEEN470_RS42025

107. 3-oxoacyl-[acyl-carrier-protein] synthase (n-C10:0), EC 2.3.1.41
   H+ + Malonyl-[acyl-carrier protein] + Octanoyl-ACP (n-C8:0ACP) -> 3-Oxodecanoyl-[acyl-carrier protein] + acyl carrier protein + CO2  (cytosol)
   Genes: (SEEN470_RS33135 and SEEN470_RS33115) or SEEN470_RS42685

108. 3-oxoacyl-[acyl-carrier-protein] reductase (n-C10:0), EC 1.1.1.100
   3-Oxodecanoyl-[acyl-carrier protein] + H+ + NADPH <-> (R)-3-Hydroxydecanoyl-[acyl-carrier protein] + NADP+  (cytosol)
   Genes: SEEN470_RS33125

109. 3-hydroxyacyl-[acyl-carrier-protein] dehydratase (n-C10:0), EC 4.2.1.59
   (R)-3-Hydroxydecanoyl-[acyl-carrier protein] -> H2O + trans-Dec-2-enoyl-[acyl-carrier protein]  (cytosol)

110. enoyl-[acyl-carrier-protein] reductase (NADH) (n-C10:0), EC 1.3.1.9
   H+ + NADH + trans-Dec-2-enoyl-[acyl-carrier protein] -> Decanoyl-ACP (n-C10:0ACP) + NAD+  (cytosol)
   Genes: SEEN470_RS42025

111. 3-oxoacyl-[acyl-carrier-protein] synthase (n-C12:0), EC 2.3.1.41
   Decanoyl-ACP (n-C10:0ACP) + H+ + Malonyl-[acyl-carrier protein] -> 3-Oxododecanoyl-[acyl-carrier protein] + acyl carrier protein + CO2  (cytosol)
   Genes: (SEEN470_RS33115 and SEEN470_RS33135) or SEEN470_RS42685

112. 3-oxoacyl-[acyl-carrier-protein] reductase (n-C12:0), EC 1.1.1.100
   3-Oxododecanoyl-[acyl-carrier protein] + H+ + NADPH <-> (R)-3-Hydroxydodecanoyl-[acyl-carrier protein] + NADP+  (cytosol)
   Genes: SEEN470_RS33125

113. 3-hydroxyacyl-[acyl-carrier-protein] dehydratase (n-C12:0), EC 4.2.1.59
   (R)-3-Hydroxydodecanoyl-[acyl-carrier protein] -> H2O + trans-Dodec-2-enoyl-[acyl-carrier protein]  (cytosol)

114. enoyl-[acyl-carrier-protein] reductase (NADH) (n-C12:0), EC 1.3.1.9
   H+ + NADH + trans-Dodec-2-enoyl-[acyl-carrier protein] -> Dodecanoyl-ACP (n-C12:0ACP) + NAD+  (cytosol)
   Genes: SEEN470_RS42025

115. 3-oxoacyl-[acyl-carrier-protein] synthase (n-C14:0), EC 2.3.1.41
   Dodecanoyl-ACP (n-C12:0ACP) + H+ + Malonyl-[acyl-carrier protein] -> 3-Oxotetradecanoyl-[acyl-carrier protein] + acyl carrier protein + CO2  (cytosol)
   Genes: (SEEN470_RS33115 and SEEN470_RS33135) or SEEN470_RS42685

116. 3-oxoacyl-[acyl-carrier-protein] reductase (n-C14:0), EC 1.1.1.100
   3-Oxotetradecanoyl-[acyl-carrier protein] + H+ + NADPH <-> (R)-3-Hydroxytetradecanoyl-[acyl-carrier protein] + NADP+  (cytosol)
   Genes: SEEN470_RS33125

117. 3-hydroxyacyl-[acyl-carrier-protein] dehydratase (n-C14:0), EC 4.2.1.59
   (R)-3-Hydroxytetradecanoyl-[acyl-carrier protein] -> H2O + trans-Tetradec-2-enoyl-[acyl-carrier protein]  (cytosol)

118. enoyl-[acyl-carrier-protein] reductase (NADH) (n-C14:0), EC 1.3.1.9
   H+ + NADH + trans-Tetradec-2-enoyl-[acyl-carrier protein] -> Myristoyl-ACP (n-C14:0ACP) + NAD+  (cytosol)
   Genes: SEEN470_RS42025

119. 3-oxoacyl-[acyl-carrier-protein] synthase (n-C16:0), EC 2.3.1.41
   H+ + Malonyl-[acyl-carrier protein] + Myristoyl-ACP (n-C14:0ACP) -> 3-Oxohexadecanoyl-[acyl-carrier protein] + acyl carrier protein + CO2  (cytosol)
   Genes: (SEEN470_RS33135 and SEEN470_RS33115) or SEEN470_RS42685

120. 3-oxoacyl-[acyl-carrier-protein] reductase (n-C16:0), EC 1.1.1.100
   3-Oxohexadecanoyl-[acyl-carrier protein] + H+ + NADPH <-> R-3-hydroxypalmitoyl-[acyl-carrier protein] + NADP+  (cytosol)
   Genes: SEEN470_RS33125

121. 3-hydroxyacyl-[acyl-carrier-protein] dehydratase (n-C16:0), EC 4.2.1.59
   R-3-hydroxypalmitoyl-[acyl-carrier protein] -> H2O + trans-Hexadec-2-enoyl-[acyl-carrier protein]  (cytosol)

122. enoyl-[acyl-carrier-protein] reductase (NADH) (n-C16:0), EC 1.3.1.9
   H+ + NADH + trans-Hexadec-2-enoyl-[acyl-carrier protein] -> NAD+ + Palmitoyl-ACP (n-C16:0ACP)  (cytosol)
   Genes: SEEN470_RS42025

123. 3-oxoacyl-[acyl-carrier-protein] synthase (n-C18:0), EC 2.3.1.41
   H+ + Malonyl-[acyl-carrier protein] + Palmitoyl-ACP (n-C16:0ACP) -> 3-Oxooctadecanoyl-[acyl-carrier protein] + acyl carrier protein + CO2  (cytosol)
   Genes: SEEN470_RS33135 and SEEN470_RS33115

124. 3-oxoacyl-[acyl-carrier-protein] reductase (n-C18:0), EC 1.1.1.100
   3-Oxooctadecanoyl-[acyl-carrier protein] + H+ + NADPH <-> (R)-3-Hydroxyoctadecanoyl-[acyl-carrier protein] + NADP+  (cytosol)
   Genes: SEEN470_RS33125

125. 3-hydroxyacyl-[acyl-carrier-protein] dehydratase (n-C18:0), EC 4.2.1.59
   (R)-3-Hydroxyoctadecanoyl-[acyl-carrier protein] -> H2O + trans-octadec-2-enoyl-[acyl-carrier protein]  (cytosol)

126. enoyl-[acyl-carrier-protein] reductase (NADH) (n-C18:0), EC 1.3.1.9
   H+ + NADH + trans-octadec-2-enoyl-[acyl-carrier protein] -> NAD+ + Octadecanoyl-ACP (n-C18:0ACP)  (cytosol)
   Genes: SEEN470_RS42025

127. Palmitoyl Coenzyme A Hydrolase
   docosanoylcoa + H2O <-> CoA + Behenic acid + H+  (cytosol)
   Genes: WP_000425488.1 or SEEN470_RS30050

128. Palmitoyl Coenzyme A Hydrolase, EC 3.1.2.2
   H2O + tetracosanoyl-CoA (n-C24:0CoA) <-> CoA + H+ + lignocerate  (cytosol)
   Genes: WP_000425488.1 or SEEN470_RS30050

129. RE3237
   H2O + nervonyl coenzyme A <-> CoA + H+ + nervonate  (cytosol)
   Genes: SEEN470_RS30050 or WP_000425488.1

130. RE3238
   11-cis-eicosenoyl-CoA + H2O <-> Eicosenoic acid + CoA + H+  (cytosol)
   Genes: SEEN470_RS30050 or WP_000425488.1

131. RE3239
   cis-13-docosenoyl-CoA + H2O <-> CoA + docosenoic acid (C22:1) + H+  (cytosol)
   Genes: SEEN470_RS30050 or WP_000425488.1

Genes: SEEN470_RS33125, SEEN470_RS33135, SEEN470_RS33115, SEEN470_RS42685, SEEN470_RS42025, SEEN470_RS42735, SEEN470_RS35750, SEEN470_RS39905, WP_000758418.1, WP_000425488.1, SEEN470_RS30050